One subsystem of AGORA2 Escherichia coli KTE22, a genome-scale metabolic model of Escherichia coli KTE22, version 2.01: 8 reactions and 19 genes.

1. Aminobutyraldehyde Dehydrogenase, EC 1.2.1.-, 1.2.1.19, 1.2.1.3
   4-Aminobutanal + Water + Nicotinamide adenine dinucleotide → 4-Aminobutanoate + 2 proton + Nicotinamide adenine dinucleotide - reduced  (cytosol)
   Genes: (WP_000997839.1 or WP_001075686.1 or WP_000183978.1 or WP_001584356.1 or WP_000115979.1) or WEA_RS17820 or (WP_001289178.1 or WEA_RS07275 or WP_000799949.1) or WEA_RS17930

2. 4-Aminobutyraldehyde:nad[c]+ oxidoreductase, EC 1.2.1.3
   4-Aminobutanal + Water + Nicotinamide adenine dinucleotide phosphate ⇌ 4-Aminobutanoate + 2 proton + Nicotinamide adenine dinucleotide phosphate - reduced  (cytosol)
   Genes: WP_001584356.1 or WP_000115979.1 or WP_000997839.1 or WP_000183978.1 or WP_001075686.1

3. Aspartate 1-Decarboxylase, EC 4.1.1.11, 4.1.1.15
   L-aspartate + proton → beta-alanine + Carbon dioxide  (cytosol)
   Genes: 1169341.3.4834.peg

4. beta-Alanyl-N(pai)-methyl-L-histidine hydrolase
   Anserine + Water ⇌ 3-Methylhistidine + beta-alanine  (cytosol)
   Genes: WP_000444545.1

5. N-(D-1-carboxyethyl)-beta-alanine:NAD+ oxidoreductase(beta-alanine-forming)
   beta-Alanopine + Water + Nicotinamide adenine dinucleotide ⇌ beta-alanine + proton + Nicotinamide adenine dinucleotide - reduced + Pyruvate  (cytosol)
   Genes: WP_000624375.1 or WEA_RS01415

6. N-Acetyl-beta-alanine amidohydrolase
   Water + N-Acetyl-beta-alanine ⇌ Acetate + beta-alanine  (cytosol)
   Genes: WEA_RS21710 or WP_000271154.1 or WP_001298321.1

7. beta-Alanyl-CoA cmmonia-lyase
   beta-Alanyl-CoA ⇌ proton + Ammonium + acryloyl-CoA(4-)  (cytosol)
   Genes: WP_001230079.1 or WEA_RS04450

8. Beta-Aminopropion Aldehyde:NAD+ Oxidoreductase
   beta-Aminopropion aldehyde + Water + Nicotinamide adenine dinucleotide → beta-alanine + 2 proton + Nicotinamide adenine dinucleotide - reduced  (cytosol)
   Genes: (WP_000115979.1 or WP_001584356.1 or WP_000997839.1 or WP_001075686.1 or WP_000183978.1) or WEA_RS17930

Genes: WP_000997839.1, WP_001075686.1, WP_000183978.1, WP_001584356.1, WP_000115979.1, WEA_RS17820, WP_001289178.1, WEA_RS07275, WP_000799949.1, WEA_RS17930, 1169341.3.4834.peg, WP_001230079.1, WEA_RS04450, WP_000444545.1, WP_000624375.1, WEA_RS01415, WEA_RS21710, WP_000271154.1, WP_001298321.1

Subsystem: Beta-alanine metabolism